# Cardiolipin Biosynthesis CL(18:1(9Z)/16:0/20:3(11Z,14Z,17Z)/18:0) (SMP0214151)

Organism: Homo sapiens
Category: Metabolite Pathway / Metabolic

## Summary
Cardiolipin (CL) is an important component of the inner mitochondrial membrane where it constitutes about 20% of the total lipid composition. It is essential for the optimal function of numerous enzymes that are involved in mitochondrial energy metabolism (Wikipedia). Cardiolipin biosynthesis occurs mainly in the mitochondria, but there also exists an alternative synthesis route for CDP-diacylglycerol that takes place in the endoplasmic reticulum. This second route may supplement this pathway. All membrane-localized enzymes are coloured dark green in the image. First, dihydroxyacetone phosphate (or glycerone phosphate) from glycolysis is used by the cytosolic enzyme glycerol-3-phosphate dehydrogenase [NAD(+)] to synthesize sn-glycerol 3-phosphate. Second, the mitochondrial outer membrane enzyme glycerol-3-phosphate acyltransferase esterifies an acyl-group to the sn-1 position of sn-glycerol 3-phosphate to form 1-acyl-sn-glycerol 3-phosphate (lysophosphatidic acid or LPA). Third, the enzyme 1-acyl-sn-glycerol-3-phosphate acyltransferase converts LPA into phosphatidic acid (PA or 1,2-diacyl-sn-glycerol 3-phosphate) by esterifying an acyl-group to the sn-2 position of the glycerol backbone. PA is then transferred to the inner mitochondrial membrane to continue cardiolipin synthesis. Fourth, magnesium-dependent phosphatidate cytidylyltransferase catalyzes the conversion of PA into CDP-diacylglycerol. Fifth, CDP-diacylglycerol--glycerol-3-phosphate 3-phosphatidyltransferase synthesizes phosphatidylglycerophosphate (PGP). Sixth, phosphatidylglycerophosphatase and protein-tyrosine phosphatase dephosphorylates PGP to form phosphatidylglycerol (PG). Last, cardiolipin synthase catalyzes the synthesis of cardiolipin by transferring a phosphatidyl group from a second CDP-diacylglycerol to PG. It requires a divalent metal cation cofactor.

## Reactions among these elements
1. Cytidine triphosphate + PA(18:1(9Z)/16:0) => Pyrophosphate + CDP-DG(18:1(9Z)/16:0); catalyst: Phosphatidate cytidylyltransferase 2 (CDS2)
2. Dihydroxyacetone phosphate + NADH => Glycerol 3-phosphate + NAD; catalyst: Glycerol-3-phosphate dehydrogenase [NAD(+)], cytoplasmic (GPD1)
3. CDP-DG(18:1(9Z)/16:0) + Glycerol 3-phosphate => PGP(18:1(9Z)/16:0) + Cytidine monophosphate; catalyst: CDP-diacylglycerol--glycerol-3-phosphate 3-phosphatidyltransferase, mitochondrial (PGS1)
4. Oleoyl-CoA + Glycerol 3-phosphate => Coenzyme A + LysoPA(18:1(9Z)/0:0); catalyst: Glycerol-3-phosphate acyltransferase (GPAM), glycerol-3-phosphate acyltransferase

## Proteins
Glycerol-3-phosphate dehydrogenase [NAD(+)], cytoplasmic (GPD1, P21695); 1-Acyl-sn-glycerol-3-phosphate acyltransferase epsilon (AGPAT5, Q9NUQ2); Phosphatidate cytidylyltransferase 2 (CDS2, O95674); CDP-diacylglycerol--glycerol-3-phosphate 3-phosphatidyltransferase, mitochondrial (PGS1, Q32NB8); Phosphatidylglycerophosphatase and protein-tyrosine phosphatase 1 (PTPMT1, Q8WUK0); Cardiolipin synthase (CRLS1, Q9UJA2); Glycerol-3-phosphate acyltransferase

## Genes in the diagram
GPAM

## Metabolites
CDP-DG(18:1(9Z)/16:0); Coenzyme A; Cytidine monophosphate; Cytidine triphosphate; Dihydroxyacetone phosphate; Glycerol 3-phosphate; Hydrogen Ion; LysoPA(18:1(9Z)/0:0); NAD; NADH; Oleoyl-CoA; PA(18:1(9Z)/16:0); PG(16:0/16:0); PGP(18:1(9Z)/16:0); Phosphate; Pyrophosphate; Water

## References
PMID 16678169, PMID 21173190, PMID 22409430, PMID 16460752, PMID 24549054, PMID 7772607, PMID 14702039, PMID 17974005